One subsystem of AGORA2 Helicobacter pylori Hp H 24c, a genome-scale metabolic model of Helicobacter pylori Hp H 24c, version 2.01: 7 reactions and 10 genes.
Reactions are grouped by the subsystem they have in other AGORA2 strains.

1. ATP:branched-chain-fatty-acid 1-phosphotransferase
   ATP + proton + Isobutyrate, 2-Methylpropanoate <=> 2-Methylpropanoyl phosphate + ADP  (cytoplasm)
   Genes: WP_000909662.1

2. (S)-Methylmalonyl-CoA hydrolase
   Water + (S)-methylmalonyl-CoA(5-) <=> Methylmalonate + Coenzyme A + proton  (cytoplasm)
   Genes: AYS49_RS05430

3. 3-Oxopropanoate:NADP+ oxidoreductase (decarboxylating, CoA-acetylating)
   Coenzyme A + 3-oxopropanoate + Nicotinamide adenine dinucleotide phosphate <=> proton + Malonyl-CoA + Nicotinamide adenine dinucleotide phosphate - reduced  (cytoplasm)
   Genes: WP_000860875.1 or AYS49_RS06050

4. Malonyl CoA pyruvate carboxytransferase
   Malonyl-CoA + Pyruvate <=> Acetyl-CoA + Oxaloacetate  (cytoplasm)
   Genes: AYS49_RS02135 or WP_001124618.1

5. S 2 Methyl 3 oxopropanoyl CoA pyruvate carboxyltransferase
   (S)-methylmalonyl-CoA(5-) + Pyruvate <=> Oxaloacetate + Propanoyl-CoA  (cytoplasm)
   Genes: AYS49_RS02135 or WP_001124618.1

6. Phosphate acetyltransferase, EC 2.3.1.8
   hydrogenphosphate + Propanoyl-CoA => Coenzyme A + Propanoyl phosphate  (cytoplasm)
   Genes: AYS49_RS05355 or WP_001191509.1

7. Propionate kinase, EC 2.7.2.1
   ADP + Propanoyl phosphate <=> ATP + Propionate  (cytoplasm)
   Genes: AYS49_RS05360 or WP_000404801.1

Subsystem: Propanoate metabolism